One subsystem of 378_genome (pavan-kumar-s/community_modelling), a genome-scale metabolic model of an organism or community that the file does not name: 8 reactions and 3 genes.

reaction | equation | compartment | EC | gene rule | PMID
L-Asparagine amidohydrolase | H2O + L-Asparagine -> NH3 + L-Aspartate | cytosol | 3.5.1.38, 3.5.1.1 | NODE_1_113361_114380 | -
L-Aspartate:2-oxoglutarate aminotransferase | 2-Oxoglutarate + L-Aspartate <-> L-Glutamate + Oxaloacetate | cytosol | 2.6.1.1 | NODE_3_565582_566739 | -
L-Phenylalanine:2-oxoglutarate aminotransferase | 2-Oxoglutarate + L-Phenylalanine <-> L-Glutamate + Phenylpyruvate | cytosol | 2.6.1.1, 2.6.1.57, 2.6.1.27 | NODE_1_1195867_1197015 or NODE_3_565582_566739 | -
L-Tyrosine:2-oxoglutarate aminotransferase | 2-Oxoglutarate + L-Tyrosine <-> L-Glutamate + p-hydroxyphenylpyruvate | cytosol | 2.6.1.1 | NODE_1_1195867_1197015 or NODE_3_565582_566739 | -
L-Cysteine:2-oxoglutarate aminotransferase | 2-Oxoglutarate + L-Cysteine <-> L-Glutamate + Mercaptopyruvate | cytosol | 2.6.1.1 | NODE_3_565582_566739 | -
L-Cysteate:2-oxoglutarate aminotransferase | 2-Oxoglutarate + L-Cysteate <-> L-Glutamate + 3-Sulfopyruvate | cytosol | 2.6.1.1 | NODE_3_565582_566739 | -
3-Sulfino-L-alanine:2-oxoglutarate aminotransferase | 2-Oxoglutarate + 3-Sulfinoalanine <-> L-Glutamate + 3-Sulfinopyruvate | cytosol | 2.6.1.1 | NODE_3_565582_566739 | -
L-erythro-4-Hydroxyglutamate:2-oxoglutarate aminotransferase | 2-Oxoglutarate + (2S,4R)-2-amino-4-hydroxypentanedioate <-> L-Glutamate + (2R)-2-hydroxy-4-oxopentanedioate | cytosol | 2.6.1.1 | NODE_3_565582_566739 | -

Subsystem: L-asparagine degradation III (mammalian)